One subsystem of TRUNC_070 (petemeng/metagenomics-best-practices), a genome-scale metabolic model of an organism or community that the file does not name: 26 reactions and 3 genes.

1. Succinyl-CoA:acetyl-CoA C-acyltransferase, EC 2.3.1.16, 2.3.1.9
   CoA + 3-Oxoadipyl-CoA => Acetyl-CoA + Succinyl-CoA  (cytosol)
   Genes: TRUNC_070__k141_18579_16 or TRUNC_070__k141_56029_11

2. acetyl-CoA:propanoyl-CoA 2-C-acetyltransferase, EC 2.3.1.16, 2.3.1.9
   Acetyl-CoA + Propionyl-CoA <=> CoA + 2-Methylacetoacetyl-CoA  (cytosol)
   Genes: TRUNC_070__k141_18579_16 or TRUNC_070__k141_56029_11

3. butanoyl-CoA:acetyl-CoA C-butanoyltransferase, EC 2.3.1.16, 2.3.1.9
   Acetyl-CoA + Butyryl-CoA <=> CoA + 3-Oxohexanoyl-CoA  (cytosol)
   Genes: TRUNC_070__k141_18579_16 or TRUNC_070__k141_56029_11

4. Octanoyl-CoA:acetyl-CoA C-acyltransferase, EC 2.3.1.16, 2.3.1.9
   Acetyl-CoA + Octanoyl-CoA <=> CoA + 3-Oxodecanoyl-CoA  (cytosol)
   Genes: TRUNC_070__k141_18579_16 or TRUNC_070__k141_56029_11

5. myristoyl-CoA:acetylCoA C-myristoyltransferase, EC 2.3.1.16, 2.3.1.9
   Acetyl-CoA + Myristoyl-CoA <=> CoA + 3-Oxopalmitoyl-CoA  (cytosol)
   Genes: TRUNC_070__k141_18579_16 or TRUNC_070__k141_56029_11

6. Decanoyl-CoA:acetyl-CoA C-acyltransferase, EC 2.3.1.16, 2.3.1.9
   Acetyl-CoA + Decanoyl-CoA <=> CoA + 3-Oxododecanoyl-CoA  (cytosol)
   Genes: TRUNC_070__k141_18579_16 or TRUNC_070__k141_56029_11

7. Hexanoyl-CoA:acetyl-CoA C-acyltransferase, EC 2.3.1.16, 2.3.1.9
   Acetyl-CoA + Hexanoyl-CoA <=> CoA + 3-Oxooctanoyl-CoA  (cytosol)
   Genes: TRUNC_070__k141_18579_16 or TRUNC_070__k141_56029_11

8. rxn03796, EC 2.3.1.16, 2.3.1.9
   CoA + Benzoyl acetyl-CoA <=> H+ + Acetyl-CoA + Benzoyl-CoA  (cytosol)
   Genes: TRUNC_070__k141_18579_16 or TRUNC_070__k141_56029_11

9. Acyl-CoA:acetyl-CoA C-acyltransferase, EC 2.3.1.16, 2.3.1.9
   Acetyl-CoA + Acyl-CoA <=> CoA + 3-Oxoacyl-CoA  (cytosol)
   Genes: TRUNC_070__k141_18579_16 or TRUNC_070__k141_56029_11

10. Lauroyl-CoA:acetyl-CoA C-acyltransferase, EC 2.3.1.16, 2.3.1.9
   Acetyl-CoA + Lauroyl-CoA <=> CoA + 3-Oxotetradecanoyl-CoA  (cytosol)
   Genes: TRUNC_070__k141_18579_16 or TRUNC_070__k141_56029_11

11. rxn07681, EC 2.3.1.16, 2.3.1.9
   Acetyl-CoA + OPC6-CoA <=> CoA + 3-Oxo-OPC8-CoA  (cytosol)
   Genes: TRUNC_070__k141_18579_16 or TRUNC_070__k141_56029_11

12. rxn07685, EC 2.3.1.16, 2.3.1.9
   Acetyl-CoA + OPC4-CoA <=> CoA + 3-Oxo-OPC6-CoA  (cytosol)
   Genes: TRUNC_070__k141_18579_16 or TRUNC_070__k141_56029_11

13. rxn07689, EC 2.3.1.16, 2.3.1.9
   Acetyl-CoA + (+)-7-Isojasmonic acid CoA <=> CoA + 3-Oxo-OPC4-CoA  (cytosol)
   Genes: TRUNC_070__k141_18579_16 or TRUNC_070__k141_56029_11

14. rxn07727, EC 2.3.1.16, 2.3.1.9
   Acetyl-CoA + (4Z,7Z,10Z,13Z,16Z,19Z)-Docosahexaenoyl-CoA <=> CoA + (6Z,9Z,12Z,15Z,18Z,21Z)-3-Oxotetracosahexa-6,9,12,15,18,21-enoyl-CoA  (cytosol)
   Genes: TRUNC_070__k141_18579_16 or TRUNC_070__k141_56029_11

15. rxn07743, EC 2.3.1.16, 2.3.1.9
   Acetyl-CoA + (4Z,7Z,10Z,13Z,16Z)-Docosapentaenoyl-CoA <=> CoA + (6Z,9Z,12Z,15Z,18Z)-3-Oxotetracosapenta-6,9,12,15,18-enoyl-CoA  (cytosol)
   Genes: TRUNC_070__k141_18579_16 or TRUNC_070__k141_56029_11

16. 7-methyl-3-oxo-6-octenoyl-CoA:acetyl-CoA C-acyltransferase, EC 2.3.1.16, 2.3.1.9
   CoA + 7-Methyl-3-oxo-6-octenoyl-CoA <=> Acetyl-CoA + 5-Methylhex-4-enoyl-CoA  (cytosol)
   Genes: TRUNC_070__k141_18579_16 or TRUNC_070__k141_56029_11

17. 3-methylcrotonyl-CoA:acetyl-CoA C-acyltransferase, EC 2.3.1.16, 2.3.1.9
   CoA + 5-Methyl-3-oxo-4-hexenoyl-CoA <=> H+ + Acetyl-CoA + Dimethylacryloyl-CoA  (cytosol)
   Genes: TRUNC_070__k141_18579_16 or TRUNC_070__k141_56029_11

18. L-Leucine:2-oxoglutarate aminotransferase, EC 2.6.1.42
   2-Oxoglutarate + L-Leucine <=> L-Glutamate + 4MOP  (cytosol)

19. L-Valine:2-oxoglutarate aminotransferase, EC 2.6.1.42
   2-Oxoglutarate + L-Valine <=> L-Glutamate + 3-Methyl-2-oxobutanoate  (cytosol)

20. L-Isoleucine:2-oxoglutarate aminotransferase, EC 2.6.1.42
   2-Oxoglutarate + L-Isoleucine <=> L-Glutamate + 3MOP  (cytosol)

21. (S)-3-Hydroxybutanoyl-CoA hydro-lyase, EC 4.2.1.150
   (S)-3-Hydroxybutyryl-CoA <=> H2O + Crotonyl-CoA  (cytosol)

22. (3R)-3-Hydroxybutanoyl-CoA hydro-lyase, EC 4.2.1.150
   (R)-3-Hydroxybutanoyl-CoA <=> H2O + Crotonyl-CoA  (cytosol)

23. rxn03874, EC 4.2.1.150
   H+ + H2O + Crotonyl-CoA <=> 3-Hydroxybutanoyl-CoA  (cytosol)

24. (2S,3S)-3-Hydroxy-2-methylbutanoyl-CoA hydro-liase, EC 4.2.1.17
   2-methyl-3-hydroxy-butyryl-CoA <=> H2O + Tiglyl-CoA  (cytosol)
   Genes: TRUNC_070__k141_18579_15

25. acetyl-CoA C-acyltransferase, putative / 3-ketoacyl-CoA thiolase, putative, EC 2.3.1.16, 2.3.1.9
   CoA + 3alpha,7alpha-Dihydroxy-5beta-24-oxocholestanoyl-CoA => Propionyl-CoA + Chenodeoxyglycocholoyl-CoA  (cytosol)
   Genes: TRUNC_070__k141_18579_16 or TRUNC_070__k141_56029_11

26. 3-ketoacyl-CoA thiolase, EC 2.3.1.16, 2.3.1.9
   CoA + 3-Oxostearoyl-CoA => H+ + Acetyl-CoA + Palmitoyl-CoA  (cytosol)
   Genes: TRUNC_070__k141_18579_16 or TRUNC_070__k141_56029_11

Subsystem: L-isoleucine degradation I